AGORA2 Moraxella catarrhalis CO72: Nucleotide sugar metabolism
Organism: Moraxella catarrhalis CO72
4 reactions and 4 genes.
Reactions are grouped by the subsystem they have in other AGORA2 strains.

1. GTP:alpha-D-glucose-1-phosphate guanylyltransferase
   D-Glucose 1-phosphate + GTP + H+ -> GDP-glucose + Diphosphate  (cytoplasm)
   Genes: kdsB or E9W_RS06150

2. ADP:glucose-1-phosphate adenylyltransferase
   ADP + D-Glucose 1-phosphate + H+ <-> ADP alpha-D-glucoside(2-) + phosphate  (cytoplasm)
   Genes: WP_003661066.1

3. Glucose-1-Phosphate Thymidylyltransferase, EC 2.7.7.24
   dTTP + D-Glucose 1-phosphate + H+ -> dTDP-glucose(2-) + Diphosphate  (cytoplasm)
   Genes: E9W_RS02725

4. DTDPglucose 4, 6-Dehydratase, EC 4.2.1.46
   dTDP-glucose(2-) -> dTDP-4-dehydro-6-deoxy-alpha-D-glucose(2-) + H2O  (cytoplasm)

Genes: kdsB, E9W_RS06150, WP_003661066.1, E9W_RS02725